One subsystem of EMBL GEMs Serratia rubidaea 1122, a genome-scale metabolic model of Serratia rubidaea 1122: 3 reactions and 6 genes.
The model file names no subsystems; reactions are grouped by the subsystem or pathway that their identifiers have in BiGG, VMH, KEGG or MetaCyc, so a group may be only a fragment of its pathway.

reaction | equation | compartment | EC | gene rule | PMID
Alcohol dehydrogenase  glycerol  NADP | D-Glyceraldehyde + H+ + NADPH => Glycerol + NADP+ | cytosol | 1.1.1.72 | I6G83_RS01880 | -
Dihydroxyacetone kinase | ATP + Dihydroxyacetone => ADP + Dihydroxyacetone phosphate + H+ | cytosol | 2.7.1.29 | I6G83_RS00360 or WP_061322608.1 | -
D-Glyceraldehyde dehydrogenase | D-Glyceraldehyde + H2O + NAD+ => (R)-Glycerate + 2 H+ + NADH | cytosol | 1.2.1.3 | WP_061322395.1 or WP_061322496.1 or WP_099050041.1 | -

Genes: I6G83_RS01880, I6G83_RS00360, WP_061322608.1, WP_061322395.1, WP_061322496.1, WP_099050041.1

Subsystem: Glycerolipid metabolism